A KEGG organism pathway
Organism: Brucella canis RM6/66 (Prokaryotes > Bacteria > Alphaproteobacteria > Brucella)
Projected from a reference pathway through KEGG orthologs, so not all of it need apply to this organism.

Genes
  DK60_3031: flagellar hook-basal body complex FliE family protein [K02408]
  fliF (DK60_2830): flagellar M-ring protein FliF [K02409]
  DK60_3005: hypothetical protein [K02410]
  fliI (DK60_3013): flagellar protein export ATPase FliI [K02412; EC 7.4.2.8]
  DK60_3037: flagellar basal body-associated FliL family protein [K02415]
  DK60_3009: flagellar motor switch FliM family protein [K02416]
  fliN (DK60_3007): flagellar motor switch protein FliN [K02417]
  fliP (DK60_3038): flagellar biosynthetic protein FliP [K02419]
  fliQ (DK60_2817): flagellar biosynthetic protein FliQ [K02420]
  fliR (DK60_2815): flagellar biosynthetic protein FliR [K02421]
  flhA (DK60_2816): flagellar biosynthesis protein FlhA [K02400]
  DK60_3004: flhB HrpN YscU SpaS family protein [K02401]
  flgA (DK60_3033): flagella basal body P-ring formation protein FlgA [K02386]
  flgB (DK60_3029): flagellar basal-body rod protein FlgB [K02387]
  flgC (DK60_3030): flagellar basal-body rod protein FlgC [K02388]
  DK60_2818: hypothetical protein [K02389]
  flgE (DK60_2823): flagellar hook protein flgE [K02390]
  DK60_3012: flagellar hook-basal body family protein [K02391]
  flgG (DK60_3032): flagellar basal-body rod protein FlgG [K02392]
  DK60_3036: flagellar L-ring family protein [K02393]
  DK60_3034: flagellar P-ring family protein [K02394]
  DK60_2813: rod binding family protein [K02395]
  flgK (DK60_2822): flagellar hook-associated protein FlgK [K02396]
  DK60_2821: hypothetical protein [K02397]
  fliC (DK60_2831): flagellin [K02406]
  motA (DK60_3010): flagellar motor stator protein MotA [K02556]
  DK60_1719: ompA family protein [K02557]
  DK60_2828: membrane MotB of proton-channel complex MotA/MotB family protein [K02557]
  DK60_2827: putative chemotaxis protein [K10564]
  DK60_2826: flagellar hook-length control FliK family protein [K10565]
  DK60_2384: bacterial extracellular solute-binding s, 3 family protein [K02424]
  rpoD (DK60_1506): RNA polymerase sigma factor RpoD [K03086]
  rpoN (DK60_263): RNA polymerase sigma-54 factor [K03092]

The pathway described above: Flagellar assembly - Brucella canis RM6/66
KEGG pathway bcar02040
Class: Cellular Processes > Cell motility
